One subsystem of Path2Models BMID000000141990, a genome-scale metabolic model of Rhodococcus erythropolis (strain PR4 / NBRC 100887): 4 reactions and 8 genes.
The model assigns no subsystems; reactions are grouped by the KEGG pathway of their KEGG reaction, so a group may be only a fragment of its pathway. Arrows are two-way because the pipeline did not curate directions.

1. 4-(2-Aminoethyl)-1,2-benzenediol:oxygen oxidoreductase(deaminating)(flavin-containing), EC 1.4.3.21, 1.4.3.4, 1.4.3.6, 1.4.9.2
   H2O + dopamine + dioxygen <-> 3,4-dihydroxyphenylacetaldehyde + NH4(+) + hydrogen peroxide  (intracellular)
   Genes: RER_12600
   KEGG R04300

2. L-Tyrosine:oxygen oxidoreductase (deaminating), EC 1.4.3.2
   H(+) + H2O + dioxygen + L-tyrosine zwitterion <-> H(+) + NH4(+) + 3-(4-hydroxyphenyl)pyruvate + hydrogen peroxide  (intracellular)
   Genes: RER_03070 or RER_03130 or RER_34510 or RER_36610
   KEGG R00729

3. L-tyrosine:2-oxoglutarate aminotransferase, EC 2.6.1.1, 2.6.1.5, 2.6.1.57, 2.6.1.9
   2-oxoglutarate + L-tyrosine zwitterion <-> 3-(4-hydroxyphenyl)pyruvate + L-glutamate  (intracellular)
   Genes: RER_03070 or RER_03130 or RER_34510 or RER_36610 or MetaCyc_GHDE_317_MONOMER
   KEGG R00734

4. morphine:NAD(P)+ 6-oxidoreductase, EC 1.1.1.218
   H(+) + Morphinone + NADPH <-> morphine(1+) + NADP(+)  (intracellular)
   Genes: MetaCyc_GHDE_796_MONOMER or MetaCyc_GHDE_2115_MONOMER
   KEGG R03592

Subsystem: Isoquinoline alkaloid biosynthesis